# ABC transporters - Psychrobacter sp. PAMC27889
KEGG pathway psyp02010
Organism: Psychrobacter sp. PAMC27889 (Prokaryotes > Bacteria > other Gammaproteobacteria > Psychrobacter)
The steps and any description are KEGG's general ones. This genome's genes are matched to them by orthology.
Only part of this genome's gene assignments is listed here.
Class: Environmental Information Processing > Membrane transport

Interactions and regulation (reference wiring, genes placed by orthology)
  Sulfate/Thiosulfate is linked to the complex of cysA + cysW + cysT + E5677_06475 [cysP] (relation type not given).
  Orthophosphate is linked to the complex of pstB + pstA + pstC + pstS (relation type not given).
  Capsular polysaccharide is linked to E5677_11350 [kpsT] (relation type not given).
  L-Glutamate/L-Aspartate is linked to E5677_11515 [gltL] (relation type not given).
  Spermidine/Putrescine is linked to the complex of potA + potB + potC (relation type not given).
  Fe3+ is linked to the complex of E5677_09465 [afuC] + E5677_09470 [afuB] (relation type not given).
  Molybdate is linked to the complex of modB + modA (relation type not given).
  L-Cystine is linked to the complex of E5677_02725 [tcyC] + E5677_02715 [tcyA] (relation type not given).
  Lipoprotein is linked to lolD (relation type not given).
  Lipopolysaccharide is linked to the complex of lptB + lptG (relation type not given).
  Heme is linked to ccmA (relation type not given).
  Betaine/Choline/L-Proline is linked to E5677_08145 [proV] (relation type not given).
  L-Lysine/L-Arginine/L-Ornithine is linked to E5677_11585 [putative lysine/arginine/ornithine/histidine/octopine transport system ATP-binding protein] (relation type not given).
  Oligopeptide is linked to the complex of oppF + oppD + oppC + oppB + E5677_13340 [oppA] (relation type not given).
  Fe(III)hydroxamate is linked to the complex of fhuB + E5677_05560 [fhuC]/E5677_07325 [fhuC] (relation type not given).
  Zinc cation is linked to the complex of E5677_00475 [znuC] + E5677_00485 [znuA] (relation type not given).

Genes
  E5677_08145: ATP-binding cassette domain-containing protein [K02000; EC 7.6.2.9]
  E5677_09465: ABC transporter ATP-binding protein [K02010; EC 7.2.2.7]
  E5677_09470: iron ABC transporter permease [K02011]
  modB (E5677_09580): molybdate transport system permease protein [K02018]
  modA (E5677_07115): molybdate transport system substrate-binding protein [K02020]
  pstB (E5677_12925): phosphate ABC transporter ATP-binding protein PstB [K02036; EC 7.3.2.1]
  pstC (E5677_12935): phosphate transport system permease protein [K02037]
  pstA (E5677_12930): phosphate transport system permease protein [K02038]
  pstS (E5677_12940): phosphate transport system substrate-binding protein [K02040]
  cysA (E5677_06490): sulfate ABC transporter ATP-binding protein [K02045; EC 7.3.2.3]
  cysT (E5677_06480): sulfate/thiosulfate transport system permease protein [K02046]
  cysW (E5677_06485): sulfate/thiosulfate transport system permease protein [K02047]
  E5677_06475: sulfate ABC transporter substrate-binding protein [K02048]
  ccmA (E5677_01655): heme ABC exporter ATP-binding protein CcmA [K02193; EC 7.6.2.5]
  ccmD (E5677_01670): heme exporter protein D [K02196]
  E5677_02715: amino acid ABC transporter substrate-binding protein [K02424]
  macB (E5677_10070): macrolide transport system ATP-binding/permease protein [K05685; EC 7.6.2.-]
  E5677_05545: multidrug ABC transporter permease/ATP-binding protein [K06159]
  lptB (E5677_05895): LPS export ABC transporter ATP-binding protein [K06861; EC 7.5.2.5]
  E5677_11350: ABC transporter ATP-binding protein [K09689; EC 7.6.2.12]
  lolD (E5677_04250): lipoprotein-releasing system ATP-binding protein [K09810; EC 7.6.2.-]
  E5677_00485: zinc ABC transporter substrate-binding protein [K09815]
  E5677_00475: metal ABC transporter ATP-binding protein [K09817; EC 7.2.2.20]
  E5677_11515: amino acid ABC transporter ATP-binding protein [K10004; EC 7.4.2.1]
  E5677_02725: amino acid ABC transporter ATP-binding protein [K10010; EC 7.4.2.1]
  oppF (E5677_13320): murein tripeptide/oligopeptide ABC transporter ATP binding protein OppF [K10823]
  E5677_05560: ABC transporter ATP-binding protein [K10829; EC 7.2.2.16]
  E5677_07325: ABC transporter ATP-binding protein [K10829; EC 7.2.2.16]
  potC (E5677_12090): spermidine/putrescine transport system permease protein [K11070]
  potB (E5677_12085): spermidine/putrescine transport system permease protein [K11071]
  potA (E5677_12080): spermidine\/putrescine ABC transporter ATP-binding protein PotA [K11072; EC 7.6.2.11]
  msbA (E5677_08270): lipid A export permease\/ATP-binding protein MsbA [K11085; EC 7.5.2.6]
  lptG (E5677_13145): lipopolysaccharide export system permease protein [K11720]
  yejB (E5677_06245): microcin C transport system permease protein [K13894]
  E5677_13340: oligopeptide ABC transporter substrate-binding protein OppA [K15580]
  oppB (E5677_13335): oligopeptide ABC transporter permease OppB [K15581]
  oppC (E5677_13330): oligopeptide ABC transporter permease OppC [K15582]
  oppD (E5677_13325): oligopeptide ABC transporter ATP-binding protein OppD [K15583]
  E5677_11585: ATP-binding cassette domain-containing protein [K23058; EC 7.4.2.1]
  fhuB (E5677_05550): ferric hydroxamate transport system permease protein [K23228]
  fhuB (E5677_07315): ferric hydroxamate transport system permease protein [K23228]
